Merdicola_sp001915925_corn_gapFilled_adapted (ParkinsonLab/Chicken_microbiome): glucosylglycerol biosynthesis
Organism: an organism or community that the file does not name
5 reactions and 1 gene.

reaction | equation | compartment | EC | gene rule | PMID
rxn00704_c0: alpha-D-Glucose 1-phosphate 1,6-phosphomutase | Glucose-1-phosphate ⇌ D-glucose-6-phosphate | cytosol | 5.4.2.2, 2.7.5.1 | k141_767_702_2261 | -
rxn00778_c0: D-Ribose 1,5-phosphomutase | Ribose 1-phosphate ⇌ ribose-5-phosphate | cytosol | 5.4.2.2, 2.7.5.1 | k141_767_702_2261 | -
rxn02379_c0: alpha-D-Hexose 1-phosphate 1,6-phosphomutase | alpha-D-Hexose 1-phosphate ⇌ alpha-D-Hexose 6-phosphate | cytosol | 5.4.2.2, 2.7.5.1 | k141_767_702_2261 | -
rxn12204_c0: alpha-D-glucose 1,6-phosphomutase | Glucose-1-phosphate ⇌ beta-D-Glucose 6-phosphate | cytosol | 5.4.2.2, 2.7.5.1 | k141_767_702_2261 | -
rxn15115_c0: D-Ribose 1,5-phosphomutase | Ribose 1-phosphate ⇌ alpha-D-Ribose 5-phosphate | cytosol | 5.4.2.2, 2.7.5.1 | k141_767_702_2261 | -